One subsystem of blankName (saracardoso/Metabolic_Models), a genome-scale metabolic model of Homo sapiens: 4034 reactions and 586 genes (part 19 of 21).

3578. MAR05021
   ascorbate [extracellular] + Na+ [extracellular] => ascorbate [cytosol] + Na+ [cytosol]
   Genes: SLC23A2 or SLC23A1
   Evidence: PMID 14977409 Closed in the default model.

3579. MAR08618
   ascorbate [cytosol] => ascorbate [extracellular] Closed in the default model.

3580. MAR06275
   ascorbate [extracellular] + 2 Na+ [extracellular] => ascorbate [cytosol] + 2 Na+ [cytosol]
   Genes: SLC23A2 or SLC23A1
   Evidence: PMID 12845532 Closed in the default model.

3581. Transport of L-Ascorbate by Svct1 Or Svct2 Transporter
   ascorbate [extracellular] + ATP [cytosol] + H2O [cytosol] + 2 Na+ [extracellular] => ADP [cytosol] + ascorbate [cytosol] + H+ [cytosol] + 2 Na+ [cytosol] + Pi [cytosol]
   Genes: SLC23A2 or SLC23A1
   Evidence: PMID 18094143, 11396616, 17222174 Closed in the default model.

3582. MAR05035
   uridine [cytosol] => uridine [extracellular]
   Genes: SLC29A1 or SLC29A2
   Evidence: PMID 12838422, 12006583, 14747464, 16595656, 17187757, 17279066, 7479738 Closed in the default model.

3583. MAR06351
   Na+ [extracellular] + uridine [extracellular] => Na+ [cytosol] + uridine [cytosol]
   Genes: SLC28A2 or SLC28A1
   Evidence: PMID 12856181, 10772724

3584. MAR07719
   uridine [cytosol] <=> uridine [mitochondria]
   Genes: SLC29A1

3585. MAR08862
   uridine [cytosol] => uridine [nucleus] Closed in the default model.

3586. MAR07718
   uridine [cytosol] <=> uridine [lysosome]
   Genes: SLC29A3

3587. MAR06358
   2 Na+ [extracellular] + uridine [extracellular] => 2 Na+ [cytosol] + uridine [cytosol]
   Genes: SLC28A3
   Evidence: PMID 12856181 Closed in the default model.

3588. Uridine Transport in via Proton Symport Reversible
   H+ [extracellular] + uridine [extracellular] => H+ [cytosol] + uridine [cytosol]
   Genes: SLC28A3 Closed in the default model.

3589. MAR05039
   deoxyadenosine [extracellular] + Na+ [extracellular] => deoxyadenosine [cytosol] + Na+ [cytosol]
   Genes: SLC28A1
   Evidence: PMID 12856181, 10772724 Closed in the default model.

3590. MAR06367
   deoxyadenosine [cytosol] => deoxyadenosine [extracellular]
   Genes: SLC29A1 or SLC29A2
   Evidence: PMID 12838422, 12006583, 14747464, 16595656, 17187757, 17279066, 7479738 Closed in the default model.

3591. MAR06363
   deoxyadenosine [extracellular] + 2 Na+ [extracellular] => deoxyadenosine [cytosol] + 2 Na+ [cytosol]
   Genes: SLC28A3
   Evidence: PMID 12856181 Closed in the default model.

3592. MAR05040
   deoxycytidine [extracellular] + Na+ [extracellular] => deoxycytidine [cytosol] + Na+ [cytosol]
   Genes: SLC28A1
   Evidence: PMID 12856181, 10772724 Closed in the default model.

3593. MAR06368
   deoxycytidine [cytosol] <=> deoxycytidine [extracellular]
   Genes: SLC29A1 or SLC29A2
   Evidence: PMID 12838422, 12006583, 14747464, 16595656, 17187757, 17279066, 7479738

3594. MAR06364
   deoxycytidine [extracellular] + 2 Na+ [extracellular] => deoxycytidine [cytosol] + 2 Na+ [cytosol]
   Genes: SLC28A3
   Evidence: PMID 12856181 Closed in the default model.

3595. MAR08475
   deoxycytidine [cytosol] <=> deoxycytidine [mitochondria]
   Genes: SLC29A1 or SLC29A2
   Evidence: PMID 12838422, 12006583, 14747464, 16595656, 17187757, 17279066, 7479738

3596. MAR08476
   deoxycytidine [cytosol] <=> deoxycytidine [nucleus]
   Genes: SLC29A1 or SLC29A2
   Evidence: PMID 12838422, 12006583, 14747464, 16595656, 17187757, 17279066, 7479738

3597. MAR05041
   deoxyguanosine [extracellular] + Na+ [extracellular] => deoxyguanosine [cytosol] + Na+ [cytosol]
   Genes: SLC28A2
   Evidence: PMID 12856181, 10772724

3598. MAR06366
   deoxyguanosine [cytosol] => deoxyguanosine [extracellular]
   Genes: SLC29A1 or SLC29A2
   Evidence: PMID 12838422, 12006583, 14747464, 16595656, 17187757, 17279066, 7479738 Closed in the default model.

3599. MAR06359
   deoxyguanosine [extracellular] + 2 Na+ [extracellular] => deoxyguanosine [cytosol] + 2 Na+ [cytosol]
   Genes: SLC28A3
   Evidence: PMID 12856181 Closed in the default model.

3600. MAR04997
   deoxyguanosine [cytosol] => deoxyguanosine [mitochondria]
   Genes: SLC29A1 or SLC29A2
   Evidence: PMID 12006583, 16595656, 17187757, 3566277

3601. MAR05444
   ATP [cytosol] + H2O [cytosol] + S-glutathionyl-2-4-dinitrobenzene [cytosol] => ADP [cytosol] + H+ [cytosol] + Pi [cytosol] + S-glutathionyl-2-4-dinitrobenzene [extracellular]
   Genes: ABCC5 Closed in the default model.

3602. MAR05445
   ATP [cytosol] + H2O [cytosol] + S-glutathionyl-ethacrynic acid [cytosol] => ADP [cytosol] + H+ [cytosol] + Pi [cytosol] + S-glutathionyl-ethacrynic acid [extracellular]
   Genes: ABCC5 Closed in the default model.

3603. MAR05987
   Fe2+ [extracellular] + H+ [extracellular] => Fe2+ [cytosol] + H+ [cytosol]
   Genes: SLC11A1 or SLC11A2 or SLC40A1
   Evidence: PMID 14530970

3604. MAR09197
   Fe2+ [cytosol] => Fe2+ [extracellular]
   Genes: SLC40A1

3605. MAR05420
   Fe2+ [cytosol] => Fe2+ [mitochondria]
   Genes: SLC25A37 or SLC25A28

3606. Transport of Iron (Fe2+), Mitochondrial
   Fe2+ [cytosol] + H+ [inner mitochondria] => Fe2+ [mitochondria] + H+ [mitochondria]
   Evidence: PMID 10383398, 12755454 Closed in the default model.

3607. MAR05989
   H+ [extracellular] + zinc [extracellular] => H+ [cytosol] + zinc [cytosol]
   Genes: SLC7A6 or SLC39A14 or SLC11A2 or SLC39A8 or SLC39A5 or SLC39A6 or SLC39A3 or SLC39A1 or SLC39A4 or SLC39A2 or SLC39A10
   Evidence: PMID 14530970 Closed in the default model.

3608. MAR06370
   zinc [cytosol] => zinc [extracellular]
   Genes: SLC30A1
   Evidence: PMID 12748859 Closed in the default model.

3609. MAR06059
   H+ [extracellular] + thiamin [extracellular] => H+ [cytosol] + thiamin [cytosol]
   Genes: SLC19A2 or SLC19A3
   Evidence: PMID 14770311 Closed in the default model.

3610. Transport of Thiamine
   ATP [cytosol] + H2O [cytosol] + thiamin [cytosol] => ADP [cytosol] + H+ [cytosol] + Pi [cytosol] + thiamin [extracellular]
   Evidence: PMID 10964259, 8254515 Closed in the default model.

3611. Thiamine Transprot (Passive - Red Blood Cell)
   thiamin [extracellular] => thiamin [cytosol]
   Evidence: PMID 21749716 Closed in the default model.

3612. Thiamine Transport in via Proton Antiport
   H+ [cytosol] + thiamin [extracellular] <=> H+ [extracellular] + thiamin [cytosol]
   Genes: SLC19A2 or SLC19A3

3613. MAR06109
   bilirubin [extracellular] + HCO3- [cytosol] + S-glutathionyl-2-4-dinitrobenzene [cytosol] => bilirubin [cytosol] + HCO3- [extracellular] + S-glutathionyl-2-4-dinitrobenzene [extracellular]
   Genes: SLCO1A2 and SLCO1B3
   Evidence: PMID 14579113, 11076396 Closed in the default model.

3614. MAR06110
   bilirubin [extracellular] + HCO3- [cytosol] + S-glutathionyl-ethacrynic acid [cytosol] => bilirubin [cytosol] + HCO3- [extracellular] + S-glutathionyl-ethacrynic acid [extracellular]
   Genes: SLCO1A2 and SLCO1B3
   Evidence: PMID 14579113, 11076396 Closed in the default model.

3615. MAR06186
   HCO3- [cytosol] + prostaglandin D2 [extracellular] + S-glutathionyl-ethacrynic acid [cytosol] => HCO3- [extracellular] + prostaglandin D2 [cytosol] + S-glutathionyl-ethacrynic acid [extracellular]
   Genes: SLCO1B1
   Evidence: PMID 14579113, 11076396 Closed in the default model.

3616. MAR06200
   HCO3- [cytosol] + prostaglandin F2alpha [extracellular] + S-glutathionyl-2-4-dinitrobenzene [cytosol] => HCO3- [extracellular] + prostaglandin F2alpha [cytosol] + S-glutathionyl-2-4-dinitrobenzene [extracellular]
   Genes: SLCO1B1
   Evidence: PMID 14579113, 11076396 Closed in the default model.

3617. MAR06354
   deoxyinosine [extracellular] + Na+ [extracellular] => deoxyinosine [cytosol] + Na+ [cytosol]
   Genes: SLC28A2 or SLC28A3
   Evidence: PMID 12856181, 10772724 Closed in the default model.

3618. MAR06369
   deoxyinosine [cytosol] => deoxyinosine [extracellular]
   Genes: SLC29A1 or SLC29A2
   Evidence: PMID 12838422, 12006583, 14747464, 16595656, 17187757, 17279066, 7479738 Closed in the default model.

3619. MAR06365
   deoxyinosine [extracellular] + 2 Na+ [extracellular] => deoxyinosine [cytosol] + 2 Na+ [cytosol]
   Genes: SLC28A3
   Evidence: PMID 12856181 Closed in the default model.

3620. MAR06991
   nitrite [cytosol] => nitrite [extracellular] Closed in the default model.

3621. Nitrite Dioxide Transport, Assumed Diffusion
   H+ [extracellular] + nitrite [extracellular] <=> H+ [cytosol] + nitrite [cytosol]

3622. MAR07629, EC 3.6.3.8
   ATP [cytosol] + 2 Ca2+ [cytosol] + H2O [cytosol] => ADP [cytosol] + 2 Ca2+ [extracellular] + H+ [cytosol] + Pi [cytosol]
   Genes: ATP2C1 or ATP2B4 or ATP2C2 or ATP2B3 or ATP2B1 or ATP2A3 or ATP2B2 or ATP2A2 or ATP2A1 Closed in the default model.

3623. Na+/Ca2+-NH4+ Antiport
   Ca2+ [extracellular] + 4 Na+ [cytosol] + NH4+ [extracellular] => Ca2+ [cytosol] + 4 Na+ [extracellular] + NH4+ [cytosol]
   Genes: SLC24A1 or SLC24A2
   Evidence: PMID 10484410, 10662833, 11294880, 12379639, 14770312, 9478004 Closed in the default model.

3624. MAR07630
   Ca2+ [cytosol] + 3 Na+ [extracellular] => Ca2+ [extracellular] + 3 Na+ [cytosol]
   Genes: SLC8A3 or SLC8A2 or SLC8A1 Closed in the default model.

3625. Calcium (Ca+2) Transport via Diffusion (Extracellular to Cytosol)
   Ca2+ [extracellular] => Ca2+ [cytosol]
   Evidence: PMID 21749716 Closed in the default model.

3626. MAR07631
   Ca2+ [cytosol] + K+ [cytosol] + 4 Na+ [extracellular] => Ca2+ [extracellular] + K+ [extracellular] + 4 Na+ [cytosol]
   Genes: SLC24A1 or SLC24A4 or SLC24A2 or SLC24A3 or SLC24A5 Closed in the default model.

3627. MAR07632
   Ca2+ [cytosol] + 4 Na+ [extracellular] + NH3 [cytosol] => Ca2+ [extracellular] + 4 Na+ [cytosol] + NH3 [extracellular]
   Genes: SLC24A1 or SLC24A2 Closed in the default model.

3628. Ca ATPase, EC 3.6.3.6
   ATP [cytosol] + Ca2+ [cytosol] + H2O [cytosol] => ADP [cytosol] + Ca2+ [extracellular] + H+ [extracellular] + Pi [cytosol]
   Genes: ATP2B4 or ATP2B3 or ATP2B1 or ATP2B2
   Evidence: PMID 7876199, 8396145 Closed in the default model.

3629. Transport of Homocarnosine
   Ca2+ [cytosol] + H+ [extracellular] + homocarnosine [cytosol] => Ca2+ [extracellular] + H+ [cytosol] + homocarnosine [extracellular]
   Evidence: PMID 24514908 Closed in the default model.

3630. MAR07639
   D-aspartate [extracellular] + H+ [extracellular] + K+ [cytosol] + 3 Na+ [extracellular] => D-aspartate [cytosol] + H+ [cytosol] + K+ [extracellular] + 3 Na+ [cytosol]
   Genes: SLC1A3 or SLC1A6 or SLC1A1 or SLC1A2 or SLC1A7 Closed in the default model.

3631. MAR07640
   D-aspartate [cytosol] <=> D-aspartate [peroxisome]

3632. D-Aspartate Transport, Extracellular
   D-aspartate [cytosol] <=> D-aspartate [extracellular]

3633. MAR07650
   ATP [cytosol] + estradiol-17beta 3-glucuronide [cytosol] + H2O [cytosol] => ADP [cytosol] + estradiol-17beta 3-glucuronide [extracellular] + H+ [cytosol] + Pi [cytosol]
   Genes: ABCC4

3634. MAR07651
   estradiol-17beta 3-glucuronide [extracellular] + HCO3- [cytosol] => estradiol-17beta 3-glucuronide [cytosol] + HCO3- [extracellular]
   Genes: SLCO1A2 or SLCO4A1 or SLCO1B3 or SLCO1B1 or SLCO1C1

3635. MAR07649
   estradiol-17beta 3-glucuronide [cytosol] <=> estradiol-17beta 3-glucuronide [endoplasmic reticulum]
   Genes: SLCO1A2 or SLCO4A1 or SLCO1B3 or SLCO1B1 or SLCO1C1

3636. 17Beta-Estradiol 3-Glucosiduronic Acid Transport by ABCa8
   ATP [cytosol] + estradiol-17beta 3-glucuronide [extracellular] + H2O [cytosol] => ADP [cytosol] + estradiol-17beta 3-glucuronide [cytosol] + H+ [cytosol] + Pi [cytosol]
   Genes: ABCA8 Closed in the default model.

3637. MAR07666
   biotin [extracellular] + H+ [extracellular] => biotin [cytosol] + H+ [cytosol]
   Genes: SLC16A1

3638. MAR07665
   biotin [cytosol] => biotin [nucleus] Closed in the default model.

3639. Release of Biotin Across the Basolatral Membrane
   biotin [cytosol] => biotin [extracellular]
   Evidence: PMID 1953660, 21749321

3640. MAR07667
   ATP [cytosol] + biotin [extracellular] + H2O [cytosol] + 2 Na+ [extracellular] => ADP [cytosol] + biotin [cytosol] + H+ [cytosol] + 2 Na+ [cytosol] + Pi [cytosol]
   Genes: SLC5A6

3641. MAR09609
   biotin [extracellular] + 2 Na+ [extracellular] => biotin [cytosol] + 2 Na+ [cytosol]
   Genes: SLC5A6

3642. Biotin Transport via Sodium Symport
   ATP [cytosol] + biotin [extracellular] + H2O [cytosol] + Na+ [extracellular] => ADP [cytosol] + biotin [cytosol] + H+ [cytosol] + Na+ [cytosol] + Pi [cytosol]
   Genes: SLC5A6
   Evidence: PMID 10329687, 10334869, 12646417, 15561972, 9516450

3643. Biotin Uptake (Antiport)
   biotin [extracellular] + H+ [cytosol] => biotin [cytosol] + H+ [extracellular]
   Genes: SLC19A3
   Evidence: PMID 14770311, 15623830 Closed in the default model.

3644. MAR08015
   vitamin D3 [cytosol] => vitamin D3 [extracellular]

3645. MAR08076
   2 HCO3- [cytosol] + Na+ [cytosol] => 2 HCO3- [extracellular] + Na+ [extracellular]
   Genes: SLC4A7 or SLC4A4 or SLC4A9 or SLC4A5 Closed in the default model.

3646. MAR08077
   3 HCO3- [cytosol] + Na+ [cytosol] => 3 HCO3- [extracellular] + Na+ [extracellular]
   Genes: SLC4A7 or SLC4A4 or SLC4A9 or SLC4A5 Closed in the default model.

3647. MAR08364
   acetone [extracellular] + H+ [extracellular] => acetone [cytosol] + H+ [cytosol]
   Genes: SLC16A7 or SLC16A3 or SLC16A1

3648. MAR08365
   acetone [cytosol] + H+ [inner mitochondria] => acetone [mitochondria] + H+ [mitochondria]
   Genes: SLC16A1

3649. Free Diffusion
   acetone [mitochondria] => acetone [extracellular]
   Evidence: PMID 4358819

3650. MAR08635
   bilirubin [extracellular] + HCO3- [cytosol] => bilirubin [cytosol] + HCO3- [extracellular]
   Genes: SLCO1B1 Closed in the default model.

3651. MAR08922
   2 ATP [cytosol] + 2 H2O [cytosol] + 3 L-metanephrine [cytosol] => 2 ADP [cytosol] + 2 H+ [cytosol] + 3 L-metanephrine [extracellular] + 2 Pi [cytosol]

3652. Transport of Metanephrine
   L-metanephrine [extracellular] => L-metanephrine [cytosol]
   Evidence: PMID 24870542 Closed in the default model.

3653. Metanephrine Secretion via Secretory Vesicle (ATP Driven), EC 1.1.1.37
   ATP [cytosol] + H2O [cytosol] + L-metanephrine [cytosol] => ADP [cytosol] + H+ [cytosol] + L-metanephrine [extracellular] + Pi [cytosol] Closed in the default model.

3654. MAR08923
   ATP [cytosol] + H2O [cytosol] + phylloquinone [extracellular] => ADP [cytosol] + H+ [cytosol] + phylloquinone [cytosol] + Pi [cytosol] Closed in the default model.

3655. Transport of Vitamin K into Lymph
   phylloquinone [cytosol] => phylloquinone [extracellular]
   Evidence: PMID 18841274 Closed in the default model.

3656. MAR08929
   D-proline [extracellular] + H+ [extracellular] => D-proline [cytosol] + H+ [cytosol]
   Genes: SLC36A1 Closed in the default model.

3657. D-Proline Transport, Extracellular
   D-proline [cytosol] => D-proline [extracellular] Closed in the default model.

3658. MAR08932
   HCO3- [cytosol] + prostaglandin D2 [extracellular] => HCO3- [extracellular] + prostaglandin D2 [cytosol]
   Genes: SLCO2A1 Closed in the default model.

3659. MAR09178
   etiocholanolone [cytosol] <=> etiocholanolone [extracellular]

3660. MAR09180
   D-ornithine [cytosol] <=> D-ornithine [extracellular]

3661. MAR09195
   creatinine [cytosol] <=> creatinine [extracellular]
   Genes: SLC22A2

3662. MAR09619
   creatinine [extracellular] + H+ [extracellular] => creatinine [cytosol] + H+ [cytosol]
   Genes: SLC47A1 or SLC47A2 Closed in the default model.

3663. MAR09649
   coproporphyrin I [cytosol] <=> coproporphyrin I [extracellular]

3664. Transport by OATP1B Carriers into Extracellular Space
   coproporphyrin I [extracellular] + HCO3- [cytosol] => coproporphyrin I [cytosol] + HCO3- [extracellular]
   Genes: SLCO1B3 or SLCO1B1
   Evidence: PMID 26383540 Closed in the default model.

3665. Transport by Atb Binding Cassette Transporter ABCc2 into Extracellular Space, EC 3.6.3.44
   ATP [cytosol] + coproporphyrin I [cytosol] + H2O [cytosol] => ADP [cytosol] + coproporphyrin I [extracellular] + H+ [cytosol] + Pi [cytosol]
   Genes: ABCC2
   Evidence: PMID 19656454 Closed in the default model.

3666. MAR09650
   coproporphyrin III [cytosol] <=> coproporphyrin III [extracellular]

3667. Transport by OATP1B Carriers into Extracellular Space, EC 3.6.3.44
   coproporphyrin III [extracellular] + HCO3- [cytosol] => coproporphyrin III [cytosol] + HCO3- [extracellular]
   Genes: SLCO1B3 or SLCO1B1 or SLCO2B1
   Evidence: PMID 26383540 Closed in the default model.

3668. Transport by Atb Binding Cassette Transporter ABCc2 into Extracellular Space
   ATP [cytosol] + coproporphyrin III [cytosol] + H2O [cytosol] => ADP [cytosol] + coproporphyrin III [extracellular] + H+ [cytosol] + Pi [cytosol]
   Genes: ABCC2 or ABCB6
   Evidence: PMID 19656454, 25573285 Closed in the default model.

3669. MAR02116
   vitamin D3 [cytosol] + H+ [inner mitochondria] => H+ [mitochondria] + vitamin D3 [mitochondria]
   Genes: FOSL1

3670. Vitamin D3 Transport from Mitochondria
   vitamin D3 [mitochondria] => vitamin D3 [cytosol]

3671. Vitamin D3 Transport in Mitochondria
   vitamin D3 [cytosol] => vitamin D3 [mitochondria] Closed in the default model.

3672. MAR02127
   calcitriol [cytosol] <=> calcitriol [mitochondria]

3673. MAR02141, EC 1.14.13.126
   calcitriol + H+ + NADPH + O2 => calcitetrol + H2O + NADP+  (mitochondria)
   Genes: CYP24A1

3674. MAR04743
   5-aminolevulinate [cytosol] <=> 5-aminolevulinate [mitochondria]

3675. MAR06332
   ATP [mitochondria] + dADP [cytosol] => ATP [cytosol] + dADP [mitochondria]
   Genes: SLC25A19
   Evidence: PMID 14598172

3676. MAR07804
   dADP [mitochondria] + dCDP [cytosol] <=> dADP [cytosol] + dCDP [mitochondria]
   Genes: SLC25A19

3677. MAR06335
   ADP [mitochondria] + dADP [cytosol] => ADP [cytosol] + dADP [mitochondria]
   Genes: SLC25A19
   Evidence: PMID 14598172

3678. MAR07806
   dADP [mitochondria] + dGDP [cytosol] <=> dADP [cytosol] + dGDP [mitochondria]
   Genes: SLC25A19

3679. MAR07812
   dADP [cytosol] + dUDP [mitochondria] <=> dADP [mitochondria] + dUDP [cytosol]
   Genes: SLC25A19

3680. MAR07820
   dADP [cytosol] + dTDP [mitochondria] <=> dADP [mitochondria] + dTDP [cytosol]
   Genes: SLC25A19

3681. MAR07831
   dADP [mitochondria] + dUTP [cytosol] => dADP [cytosol] + dUTP [mitochondria]
   Genes: SLC25A19

3682. MAR07838
   dADP [mitochondria] + dTTP [cytosol] => dADP [cytosol] + dTTP [mitochondria]
   Genes: SLC25A19

3683. MAR07844
   dADP [mitochondria] + dCTP [cytosol] => dADP [cytosol] + dCTP [mitochondria]
   Genes: SLC25A19

3684. MAR07847
   dADP [mitochondria] + dGTP [cytosol] => dADP [cytosol] + dGTP [mitochondria]
   Genes: SLC25A19

3685. MAR07854
   dADP [mitochondria] + dATP [cytosol] => dADP [cytosol] + dATP [mitochondria]
   Genes: SLC25A19

3686. MAR07808
   dTDP [cytosol] + dUDP [mitochondria] <=> dTDP [mitochondria] + dUDP [cytosol]
   Genes: SLC25A19

3687. MAR07818
   dGDP [cytosol] + dTDP [mitochondria] <=> dGDP [mitochondria] + dTDP [cytosol]
   Genes: SLC25A19

3688. MAR07810
   dGDP [cytosol] + dUDP [mitochondria] <=> dGDP [mitochondria] + dUDP [cytosol]
   Genes: SLC25A19

3689. MAR07824
   dCDP [mitochondria] + dGDP [cytosol] <=> dCDP [cytosol] + dGDP [mitochondria]
   Genes: SLC25A19

3690. MAR07814
   dCDP [cytosol] + dUDP [mitochondria] <=> dCDP [mitochondria] + dUDP [cytosol]
   Genes: SLC25A19

3691. MAR07822
   dCDP [cytosol] + dTDP [mitochondria] <=> dCDP [mitochondria] + dTDP [cytosol]
   Genes: SLC25A19

3692. MAR07830
   dATP [cytosol] + dCDP [mitochondria] => dATP [mitochondria] + dCDP [cytosol]
   Genes: SLC25A19

3693. MAR07825
   ADP [mitochondria] + dCDP [cytosol] => ADP [cytosol] + dCDP [mitochondria]
   Genes: SLC25A19

3694. MAR07832
   dCDP [mitochondria] + dUTP [cytosol] => dCDP [cytosol] + dUTP [mitochondria]
   Genes: SLC25A19

3695. MAR07826
   ATP [mitochondria] + dCDP [cytosol] => ATP [cytosol] + dCDP [mitochondria]
   Genes: SLC25A19

3696. MAR07840
   dCDP [mitochondria] + dTTP [cytosol] => dCDP [cytosol] + dTTP [mitochondria]
   Genes: SLC25A19

3697. MAR07841
   dCDP [mitochondria] + dCTP [cytosol] => dCDP [cytosol] + dCTP [mitochondria]
   Genes: SLC25A19

3698. MAR07852
   dCDP [mitochondria] + dGTP [cytosol] => dCDP [cytosol] + dGTP [mitochondria]
   Genes: SLC25A19

3699. MAR07815
   ATP [mitochondria] + dTDP [cytosol] => ATP [cytosol] + dTDP [mitochondria]
   Genes: SLC25A19

3700. MAR07827
   dTDP [mitochondria] + dUTP [cytosol] => dTDP [cytosol] + dUTP [mitochondria]
   Genes: SLC25A19

3701. MAR07816
   ADP [mitochondria] + dTDP [cytosol] => ADP [cytosol] + dTDP [mitochondria]
   Genes: SLC25A19

3702. MAR07836
   dTDP [mitochondria] + dTTP [cytosol] => dTDP [cytosol] + dTTP [mitochondria]
   Genes: SLC25A19

3703. MAR07856
   dTDP [cytosol] => dTDP [nucleus] Closed in the default model.

3704. MAR07848
   dATP [cytosol] + dTDP [mitochondria] => dATP [mitochondria] + dTDP [cytosol]
   Genes: SLC25A19

3705. MAR07850
   dGTP [cytosol] + dTDP [mitochondria] => dGTP [mitochondria] + dTDP [cytosol]
   Genes: SLC25A19

3706. MAR06334
   ATP [mitochondria] + dUDP [cytosol] => ATP [cytosol] + dUDP [mitochondria]
   Genes: SLC25A19
   Evidence: PMID 14598172

3707. MAR07828
   dUDP [mitochondria] + dUTP [cytosol] => dUDP [cytosol] + dUTP [mitochondria]
   Genes: SLC25A19

3708. MAR06337
   ADP [mitochondria] + dUDP [cytosol] => ADP [cytosol] + dUDP [mitochondria]
   Genes: SLC25A19
   Evidence: PMID 14598172

3709. MAR07835
   dTTP [cytosol] + dUDP [mitochondria] => dTTP [mitochondria] + dUDP [cytosol]
   Genes: SLC25A19

3710. MAR07858
   dUDP [cytosol] <=> dUDP [nucleus]

3711. MAR07839
   dATP [cytosol] + dUDP [mitochondria] => dATP [mitochondria] + dUDP [cytosol]
   Genes: SLC25A19

3712. MAR07842
   dCTP [cytosol] + dUDP [mitochondria] => dCTP [mitochondria] + dUDP [cytosol]
   Genes: SLC25A19

3713. MAR07849
   dGTP [cytosol] + dUDP [mitochondria] => dGTP [mitochondria] + dUDP [cytosol]
   Genes: SLC25A19

3714. MAR07829
   dGDP [mitochondria] + dUTP [cytosol] => dGDP [cytosol] + dUTP [mitochondria]
   Genes: SLC25A19

3715. MAR06333
   ATP [mitochondria] + dGDP [cytosol] => ATP [cytosol] + dGDP [mitochondria]
   Genes: SLC25A19
   Evidence: PMID 14598172

3716. MAR07837
   dGDP [mitochondria] + dTTP [cytosol] => dGDP [cytosol] + dTTP [mitochondria]
   Genes: SLC25A19

3717. MAR06336
   ADP [mitochondria] + dGDP [cytosol] => ADP [cytosol] + dGDP [mitochondria]
   Genes: SLC25A19
   Evidence: PMID 14598172

3718. MAR07843
   dCTP [cytosol] + dGDP [mitochondria] => dCTP [mitochondria] + dGDP [cytosol]
   Genes: SLC25A19

3719. MAR07851
   dGDP [mitochondria] + dGTP [cytosol] => dGDP [cytosol] + dGTP [mitochondria]
   Genes: SLC25A19

3720. MAR07853
   dATP [cytosol] + dGDP [mitochondria] => dATP [mitochondria] + dGDP [cytosol]
   Genes: SLC25A19

3721. MAR09179
   D-ornithine [cytosol] <=> D-ornithine [peroxisome]

3722. Transport of Ornithine, Peroxisomal
   D-ornithine [peroxisome] + H+ [cytosol] => D-ornithine [cytosol] + H+ [peroxisome]
   Evidence: PMID 12807890 Closed in the default model.

3723. Transport of Ornithine, Extracellular Space
   D-ornithine [cytosol] + H+ [extracellular] => D-ornithine [extracellular] + H+ [cytosol]
   Evidence: PMID 12807890 Closed in the default model.

3724. MAR05424
   N-acetylneuraminate [cytosol] <=> N-acetylneuraminate [nucleus]

3725. MAR08828
   PI pool [cytosol] <=> PI pool [nucleus]

3726. MAR08894
   GMP [cytosol] => GMP [nucleus] Closed in the default model.

3727. MAR07196
   H+ [cytosol] + N-acetylneuraminate [cytosol] <=> H+ [lysosome] + N-acetylneuraminate [lysosome]
   Genes: SLC17A5

3728. MAR07727
   GMP [cytosol] <=> GMP [lysosome]

3729. MAR07331
   GMP [cytosol] <=> GMP [Golgi apparatus]

3730. MAR07733
   GDP-L-fucose [cytosol] + GMP [Golgi apparatus] <=> GDP-L-fucose [Golgi apparatus] + GMP [cytosol]
   Genes: SLC35C1

3731. MAR01672
   7alpha-hydroxycholest-4-en-3-one [cytosol] => 7alpha-hydroxycholest-4-en-3-one [endoplasmic reticulum]
   Evidence: PMID 12543708 Closed in the default model.

3732. Active Transport
   7alpha-hydroxycholest-4-en-3-one [endoplasmic reticulum] + ATP [endoplasmic reticulum] + H2O [endoplasmic reticulum] => 7alpha-hydroxycholest-4-en-3-one [cytosol] + ADP [endoplasmic reticulum] + H+ [endoplasmic reticulum] + Pi [endoplasmic reticulum]
   Evidence: PMID 12543708 Closed in the default model.

3733. Transport of 7Alpha-Hydroxycholest-4-En-3-One, Active Transport
   7alpha-hydroxycholest-4-en-3-one [cytosol] + ATP [cytosol] + H2O [cytosol] => ADP [cytosol] + H+ [cytosol] + Pi [cytosol] + 7alpha-hydroxycholest-4-en-3-one [extracellular]
   Genes: ABCB11 or ABCC3 or ABCC11
   Evidence: PMID 19498215 Closed in the default model.

3734. Transport of 7Alpha-Hydroxycholest-4-En-3-One, Sodium Symport
   7alpha-hydroxycholest-4-en-3-one [cytosol] + Na+ [cytosol] => Na+ [extracellular] + 7alpha-hydroxycholest-4-en-3-one [extracellular]
   Genes: SLC10A1
   Evidence: PMID 19498215 Closed in the default model.

3735. MAR05203
   apoB100 [cytosol] => apoB100 [endoplasmic reticulum]
   Evidence: PMID 12006608 Closed in the default model.

3736. MAR05211
   apoE [cytosol] => apoE [endoplasmic reticulum]
   Evidence: PMID 12006608 Closed in the default model.

3737. MAR09177
   etiocholanolone [cytosol] <=> etiocholanolone [endoplasmic reticulum]

3738. Transport of 3Alpha-Hydroxy-5Beta-Androstan-17-One, Endoplasmatic Reticulum
   ATP [cytosol] + etiocholanolone [endoplasmic reticulum] + H2O [cytosol] => ADP [cytosol] + etiocholanolone [cytosol] + H+ [cytosol] + Pi [cytosol]
   Evidence: PMID 15290871 Closed in the default model.

3739. Transport of 3Alpha-Hydroxy-5Beta-Androstan-17-One, Extracellular
   ATP [cytosol] + etiocholanolone [cytosol] + H2O [cytosol] => ADP [cytosol] + etiocholanolone [extracellular] + H+ [cytosol] + Pi [cytosol]
   Genes: ABCB1
   Evidence: PMID 15290871

3740. Transport of Pristanoyl Coenzyme A, Peroxisomal
   Pristanoyl Coenzyme A [peroxisome] => Pristanoyl Coenzyme A [cytosol] Closed in the default model.

3741. Transport of Pristanoylcoa from Cytosol to Peroxisomes.
   ATP [cytosol] + H2O [cytosol] + Pristanoyl Coenzyme A [cytosol] => ADP [cytosol] + H+ [cytosol] + Pi [cytosol] + Pristanoyl Coenzyme A [peroxisome]
   Genes: ABCD3
   Evidence: PMID 11356164

3742. Phosphatidylserine Flippase
   ATP [cytosol] + H2O [cytosol] + PS-LD pool [extracellular] => ADP [cytosol] + H+ [cytosol] + Pi [cytosol] + PS-LD pool [cytosol]
   Genes: ATP8A1 or ATP10A
   Evidence: PMID 10198212, 10856717, 11353404

3743. Phosphatidylserine Flippase
   ATP [cytosol] + H2O [cytosol] + PS-LD pool [cytosol] => ADP [cytosol] + H+ [cytosol] + Pi [cytosol] + PS-LD pool [mitochondria]
   Genes: ATP8A1 or ATP10A
   Evidence: PMID 10198212, 10856717, 11353404

3744. Transport of Phosphatidylserine, EC 2.7.8.8
   PS-LD pool [extracellular] <=> PS-LD pool [cytosol]

3745. Phosphatidylserine Transport by ABCa1
   ATP [cytosol] + H2O [cytosol] + PS-LD pool [cytosol] => ADP [cytosol] + H+ [cytosol] + Pi [cytosol] + PS-LD pool [extracellular]
   Genes: ABCA1 Closed in the default model.

3746. Cholesterol Ester Transporter
   cholesterol-ester pool [extracellular] <=> cholesterol-ester pool [cytosol]
   Evidence: PMID 12840657

3747. Transport of Cholesterol Ester
   cholesterol-ester pool [cytosol] => cholesterol-ester pool [extracellular] Closed in the default model.

3748. Free Diffusion
   HCO3- [cytosol] <=> HCO3- [mitochondria]
   Evidence: PMID 911815

3749. Release of B12 by SIMPle Diffusion
   cobamide-coenzyme [cytosol] => cobamide-coenzyme [extracellular] Closed in the default model.

3750. Transport of Adenosylcobalamin into the Intestine
   cobamide-coenzyme [extracellular] => cobamide-coenzyme [cytosol]
   Genes: CUBN and CBLIF and AMN
   Evidence: PMID 19832808 Closed in the default model.

3751. Transport of Glycylproline by the Apical Pept1 Amino Acid Transporters
   H+ [extracellular] + Glycylproline [extracellular] => H+ [cytosol] + Glycylproline [cytosol]
   Genes: SLC15A1
   Evidence: PMID 7858848, 14965252, 14977407, 10330047 Closed in the default model.

3752. Transport of Glycylproline
   Glycylproline [cytosol] <=> Glycylproline [extracellular]
   Evidence: PMID 24870542

3753. Transport of Leucylleucine by the Apical Pept1 Amino Acid Transporters
   H+ [extracellular] + Leucylleucine [extracellular] => H+ [cytosol] + Leucylleucine [cytosol]
   Genes: SLC15A1
   Evidence: PMID 7858848, 14965252, 14977407, 10330047 Closed in the default model.

3754. Transport of Leucylleucine, Reversible
   Leucylleucine [cytosol] <=> Leucylleucine [extracellular]
   Evidence: PMID 24870542

3755. Transport of Prolylglycine by the Apical Pept1 Amino Acid Transporters
   H+ [extracellular] + L-Prolinylglycine [extracellular] => H+ [cytosol] + L-Prolinylglycine [cytosol]
   Genes: SLC15A1
   Evidence: PMID 7858848, 14965252, 14977407, 10330047 Closed in the default model.

3756. Transport of Prolylglycine
   L-Prolinylglycine [cytosol] => L-Prolinylglycine [extracellular]
   Evidence: PMID 24870542 Closed in the default model.

3757. Vitamin Transport by ABCa4
   ATP [cytosol] + H2O [cytosol] + retinal [extracellular] => ADP [cytosol] + H+ [cytosol] + Pi [cytosol] + retinal [cytosol]
   Genes: ABCA4 Closed in the default model.

3758. Transport of Retinal
   retinal [cytosol] <=> retinal [extracellular]
   Evidence: PMID 24870542

3759. Transport of O-Propanoylcarnitine
   Na+ [cytosol] + O-propanoylcarnitine [cytosol] => Na+ [extracellular] + O-propanoylcarnitine [extracellular]
   Genes: SLC22A5

3760. Transport of O-Propanoylcarnitine
   O-propanoylcarnitine [extracellular] => O-propanoylcarnitine [cytosol] Closed in the default model.

3761. Transport of O-Propanoylcarnitine, Sodium Symport
   O-propanoylcarnitine [cytosol] => O-propanoylcarnitine [extracellular] Closed in the default model.

3762. Transport of 6Z,9Z-Octadecadienoylcarnitine
   (6Z,9Z)-octadecadienoylcarnitine [cytosol] + Na+ [cytosol] => Na+ [extracellular] + (6Z,9Z)-octadecadienoylcarnitine [extracellular]
   Genes: SLC22A5 Closed in the default model.

3763. Transport of 6Z,9Z-Octadecadienoylcarnitine
   (6Z,9Z)-octadecadienoylcarnitine [extracellular] <=> (6Z,9Z)-octadecadienoylcarnitine [cytosol]

3764. Transport of L-Oleoylcarnitine
   Na+ [cytosol] + octadecenoylcarnitine(5) [cytosol] => Na+ [extracellular] + octadecenoylcarnitine(5) [extracellular]
   Genes: SLC22A5 Closed in the default model.

3765. Transport of L-Oleoylcarnitine
   octadecenoylcarnitine(5) [extracellular] <=> octadecenoylcarnitine(5) [cytosol]

3766. Transport of O-Octadecanoyl-R-Carnitine
   Na+ [cytosol] + stearoylcarnitine [cytosol] => Na+ [extracellular] + stearoylcarnitine [extracellular]
   Genes: SLC22A5 Closed in the default model.

3767. Transport of O-Octadecanoyl-R-Carnitine
   stearoylcarnitine [extracellular] <=> stearoylcarnitine [cytosol]

3768. Transport of Palmitoleoyl-Carnitine
   Na+ [cytosol] + palmitoleoyl-carnitine [cytosol] => Na+ [extracellular] + palmitoleoyl-carnitine [extracellular]
   Genes: SLC22A5 Closed in the default model.

3769. Transport of Palmitoleoyl-Carnitine
   palmitoleoyl-carnitine [extracellular] <=> palmitoleoyl-carnitine [cytosol]

3770. Transport of Elaidic Carnitine, Sodium Symport, EC 3.1.1.4
   (9E)-octadecenoylcarnitine [cytosol] + Na+ [cytosol] <=> Na+ [extracellular] + (9E)-octadecenoylcarnitine [extracellular]

3771. Transport of Elaidic Carnitine
   (9E)-octadecenoylcarnitine [extracellular] => (9E)-octadecenoylcarnitine [cytosol] Closed in the default model.

3772. Transport of Elaidic Carnitine by Diffusion
   (9E)-octadecenoylcarnitine [cytosol] => (9E)-octadecenoylcarnitine [extracellular] Closed in the default model.

3773. Transport of Tetradecanoyl Carnitine, Sodium Symport, EC 3.1.1.4
   Na+ [cytosol] + tetradecenoylcarnitine(5) [cytosol] <=> Na+ [extracellular] + tetradecenoylcarnitine(5) [extracellular]

3774. Transport of Tetradecanoyl Carnitine
   tetradecenoylcarnitine(5) [extracellular] => tetradecenoylcarnitine(5) [cytosol] Closed in the default model.

3775. Transport of 12-Hydroperoxyeicosa-5, 8, 10, 14-Tetraenoate, by FATP, EC 3.1.1.4
   12(S)-HPETE [cytosol] + ATP [cytosol] + H2O [cytosol] => 12(S)-HPETE [extracellular] + ADP [cytosol] + H+ [cytosol] + Pi [cytosol]
   Evidence: PMID 9831619, 5555776, 23104810 Closed in the default model.

3776. Transport of 12-Hydroperoxyeicosa-5, 8, 10, 14-Tetraenoate, by Diffusion
   12(S)-HPETE [extracellular] => 12(S)-HPETE [cytosol]
   Evidence: PMID 17494091, 17164132, 8593700

3777. Transport of 15(S)-HPETE, Active Transport, EC 3.1.1.4
   15(S)-HPETE [cytosol] + ATP [cytosol] + H2O [cytosol] => ADP [cytosol] + H+ [cytosol] + Pi [cytosol] + 15(S)-HPETE [extracellular]
   Evidence: PMID 23104810 Closed in the default model.

3778. Transport of 15(S)-HPETE, Diffusion
   15(S)-HPETE [extracellular] => 15(S)-HPETE [cytosol]
   Evidence: PMID 17494091, 17164132, 8593700

3779. Transport of 5-Amino-4-Oxopentanoate, Proton Symport, EC 3.1.1.4
   5-aminolevulinate [cytosol] + 2 H+ [cytosol] <=> 2 H+ [extracellular] + 5-aminolevulinate [extracellular]
   Evidence: PMID 11752223

3780. 5-Aminolevulinate Transport in via Proton Symport
   H+ [extracellular] + 5-aminolevulinate [extracellular] => 5-aminolevulinate [cytosol] + H+ [cytosol]
   Evidence: PMID 21749716 Closed in the default model.

3781. Transport of 11, 12-EET, FATP
   11,12-EET [cytosol] + ATP [cytosol] + H2O [cytosol] => ADP [cytosol] + H+ [cytosol] + Pi [cytosol] + 11,12-EET [extracellular]
   Evidence: PMID 23104810 Closed in the default model.

3782. Transport of 11, 12-EET, Diffusion
   11,12-EET [extracellular] => 11,12-EET [cytosol]
   Evidence: PMID 17494091, 17164132, 8593700

3783. Transport of 14, 15-EET, Active Transport
   14,15-EET [cytosol] + ATP [cytosol] + H2O [cytosol] => ADP [cytosol] + H+ [cytosol] + Pi [cytosol] + 14,15-EET [extracellular]
   Evidence: PMID 9831619, 5555776, 23104810 Closed in the default model.

3784. Transport of 14, 15-EET, Diffusion
   14,15-EET [extracellular] => 14,15-EET [cytosol]
   Evidence: PMID 17494091, 17164132, 8593700

3785. Transport of 12S-HHT, FATP
   12(S)-HHT [cytosol] + ATP [cytosol] + H2O [cytosol] => ADP [cytosol] + H+ [cytosol] + Pi [cytosol] + 12(S)-HHT [extracellular]
   Evidence: PMID 24653705, 9831619, 5555776, 23104810

3786. Transport of 12S-HHT by Diffusion
   12(S)-HHT [extracellular] => 12(S)-HHT [cytosol]
   Evidence: PMID 17494091, 17164132, 8593700 Closed in the default model.

3787. Transport of 15-Hydroxy- (8Z, 11Z, 13E)-Eicosatrienoate, Active Transport
   15(S)-HETrE [cytosol] + ATP [cytosol] + H2O [cytosol] => ADP [cytosol] + H+ [cytosol] + Pi [cytosol] + 15(S)-HETrE [extracellular]
   Evidence: PMID 24653705, 9831619, 5555776, 23104810 Closed in the default model.

3788. Transport of 15-Hydroxy- (8Z, 11Z, 13E)-Eicosatrienoate, Active
   ATP [cytosol] + H2O [cytosol] + 15(S)-HETrE [extracellular] => 15(S)-HETrE [cytosol] + ADP [cytosol] + H+ [cytosol] + Pi [cytosol]
   Genes: SLC27A5 or SLC27A6 or SLC27A1 or SLC27A2 or SLC27A3 or SLC27A4
   Evidence: PMID 16868315, 17901542, 16357361, 17495600

3789. Transport of 15(S)-HEPE, Active Transport
   15(S)-HEPE [cytosol] + ATP [cytosol] + H2O [cytosol] => ADP [cytosol] + H+ [cytosol] + Pi [cytosol] + 15(S)-HEPE [extracellular]
   Evidence: PMID 24653705, 9831619, 5555776, 23104810 Closed in the default model.

3790. Transport of 15(S)-HEPE, Diffusion
   15(S)-HEPE [extracellular] => 15(S)-HEPE [cytosol]
   Evidence: PMID 17494091, 17164132, 8593700

3791. Transport of 14, 15-DIHETE, Active Transport
   14,15-DiHETE [cytosol] + ATP [cytosol] + H2O [cytosol] => ADP [cytosol] + H+ [cytosol] + Pi [cytosol] + 14,15-DiHETE [extracellular]
   Evidence: PMID 24653705, 9831619, 5555776, 23104810

3792. Transport of 14, 15-DIHETE, Diffusion
   14,15-DiHETE [extracellular] => 14,15-DiHETE [cytosol]
   Evidence: PMID 17494091, 17164132, 8593700 Closed in the default model.

3793. Malonate Transport, Antiport with Chloride
   chloride [extracellular] + malonate [cytosol] => chloride [cytosol] + malonate [extracellular]
   Evidence: PMID 3627105 Closed in the default model.

3794. Transport of L-Cysteate, Taurine Transport System
   chloride [extracellular] + 2 Na+ [extracellular] + L-cysteate [extracellular] => chloride [cytosol] + L-cysteate [cytosol] + 2 Na+ [cytosol]
   Evidence: PMID 4716833 Closed in the default model.

3795. Transport of L-Cysteate, Diffusion
   L-cysteate [cytosol] => L-cysteate [mitochondria] Closed in the default model.

3796. Secretion of P-Cresol Sulfate
   P-Cresol Sulfate [cytosol] => P-Cresol Sulfate [extracellular]
   Evidence: PMID 21343587

Subsystem: Transport reactions